Glycolysis / Gluconeogenesis in Succinatimonas sp. UBA6849
Subsystem of 1947574.0 (lanl/friendlyNets), a genome-scale metabolic model of Succinatimonas sp. UBA6849. It holds 13 reactions and 24 genes.
The model file names no subsystems; reactions are grouped by the subsystem or pathway that their identifiers have in BiGG, VMH, KEGG or MetaCyc, so a group may be only a fragment of its pathway.

1. ATP:oxaloacetate carboxy-lyase (transphosphorylating;phosphoenolpyruvate-forming) (rxn00247_c0), EC 4.1.1.49
   Oxaloacetate + ATP → CO2 + Phosphoenolpyruvate + ADP  (cytosol)
   Genes: MCI6345118.1

2. 2-phospho-D-glycerate hydro-lyase (phosphoenolpyruvate-forming) (rxn00459_c0), EC 4.2.1.11
   2-Phospho-D-glycerate ⇌ H2O + Phosphoenolpyruvate  (cytosol)
   Genes: MCI6344954.1

3. D-Glyceraldehyde-3-phosphate:NAD+ oxidoreductase(phosphorylating) (rxn00781_c0), EC 1.2.1.12, 1.2.1.59
   NAD + Phosphate + Glyceraldehyde3-phosphate ⇌ 1,3-Bisphospho-D-glycerate + NADH + H+  (cytosol)
   Genes: MCI6345848.1

4. ATP:3-phospho-D-glycerate 1-phosphotransferase (rxn01100_c0), EC 2.7.2.3
   3-Phosphoglycerate + ATP ⇌ ADP + 1,3-Bisphospho-D-glycerate  (cytosol)
   Genes: MCI6345772.1

5. beta-D-Glucose 6-phosphate ketol-isomerase (rxn02380_c0), EC 5.3.1.9
   beta-D-Glucose 6-phosphate ⇌ D-fructose-6-phosphate  (cytosol)
   Genes: MCI6345481.1

6. (S)-Lactate:NAD+ oxidoreductase (rxn00499_c0), EC 1.1.1.27
   NAD + L-Lactate ⇌ NADH + Pyruvate + H+  (cytosol)
   Genes: MCI6346225.1

7. ATP:pyruvate 2-O-phosphotransferase (rxn00148_c0), EC 2.7.1.40
   ATP + Pyruvate → ADP + Phosphoenolpyruvate + H+  (cytosol)
   Genes: MCI6344885.1

8. pyruvate:thiamin diphosphate acetaldehydetransferase (decarboxylating) (rxn00011_c0), EC 1.2.4.1, 2.2.1.6, 4.1.1.1
   TPP + Pyruvate + H+ → 2-Hydroxyethyl-ThPP + CO2  (cytosol)
   Genes: (MCI6346485.1 or MCI6345781.1) and (MCI6345780.1 or MCI6345316.1 or MCI6346486.1)

9. pyruvate:ferredoxin 2-oxidoreductase (CoA-acetylating) (rxn13974_c0), EC 1.2.7.-, 1.2.7.1
   CoA + Pyruvate + 2 Oxidizedferredoxin → CO2 + Acetyl-CoA + H+ + 2 Reducedferredoxin  (cytosol)
   Genes: MCI6345434.1 or MCI6345711.1 or MCI6345436.1 or MCI6345710.1 or MCI6345435.1 or MCI6345709.1 or MCI6345433.1 or MCI6345708.1

10. D-glyceraldehyde-3-phosphate aldose-ketose-isomerase (rxn00747_c0), EC 5.3.1.1
   Glyceraldehyde3-phosphate ⇌ Glycerone-phosphate  (cytosol)
   Genes: MCI6346656.1

11. 2-Phospho-D-glycerate 2,3-phosphomutase (rxn01106_c0), EC 5.4.2.1, 5.4.2.11, 5.4.2.12
   2-Phospho-D-glycerate ⇌ 3-Phosphoglycerate  (cytosol)
   Genes: MCI6345123.1

12. alpha-D-Glucose 1-phosphate 1,6-phosphomutase (rxn00704_c0), EC 5.4.2.2, 5.4.2.5
   Glucose-1-phosphate ⇌ D-glucose-6-phosphate  (cytosol)
   Genes: MCI6345562.1

13. D-glucose 1-epimerase (rxn01171_c0), EC 5.1.3.3
   D-Glucose ⇌ beta-D-Glucose  (cytosol)
   Genes: MCI6346108.1